# Methylglyoxal Degradation II (SMP0530820)

Organism: Laribacter hongkongensis HLHK9
Category: Metabolite Pathway / Metabolic
Propagated by homology from SMP0002096

## Summary
The most common pathway for methylglyoxal detoxification is the glyoxalase system, which is composed of two enzymes that together convert methylglyoxal to (R)-lactate in the presence of glutathione. However, in E. coli, a single enzyme, glyoxalase III, catalyzes this conversion in a single step without involvement of glutathione. Activity of glyoxalase III increases at the transition to stationary phase and expression is dependent on RpoS, suggesting that this pathway may be important during stationary phase. (EcoCyc)